EMBL GEMs Lactobacillus pontis DSM 8475: Cysteine Metabolism
Organism: Lactobacillus pontis DSM 8475
11 reactions and 8 genes.
The model file names no subsystems; reactions are grouped by the subsystem or pathway that their identifiers have in BiGG, VMH, KEGG or MetaCyc, so a group may be only a fragment of its pathway.

1. Alanyl aminopeptidase (cys-gly) (AMPTASECG), EC 3.4.13.18
   Cys-Gly + H2O => L-Cysteine + Glycine  (cytosol)
   Genes: LP475_RS08350 [WP_057805606_1] or LP475_RS03195 [WP_057808125_1]

2. Cysteine synthase  Thiosulfate (AHSERL4), EC 2.5.1.47, 2.5.1.49, 4.2.99.8
   O-Acetyl-L-serine + Reduced thioredoxin + Thiosulfate <=> Acetate + L-Cysteine + H+ + Sulfite + Oxidized thioredoxin  (cytosol)
   Genes: cysK [WP_057807314_1]

3. Cysteine Desulfhydrase (CYSDS), EC 4.4.1.8
   L-Cysteine + H2O => Hydrogen sulfide + Ammonium + Pyruvate  (cytosol)
   Genes: LP475_RS04560 [WP_057806042_1]

4. Cysteine synthase (CYSS), EC 2.5.1.65
   O-Acetyl-L-serine + Hydrogen sulfide => Acetate + L-Cysteine + H+  (cytosol)
   Genes: cysK [WP_057807314_1]

5. Cysteine synthase (CYSS_2), EC 2.5.1.47, 2.5.1.65
   O-Acetyl-L-serine + Hydrogen sulfide => Acetate + L-Cysteine  (cytosol)
   Genes: cysK [WP_057807314_1]

6. Sulfate adenyltransferase (SADT2), EC 2.7.7.4
   ATP + GTP + H2O + Sulfate => Adenosine 5'-phosphosulfate + GDP + Phosphate + Diphosphate  (cytosol)
   Genes: tuf [WP_057808178_1]

7. Adenylyl-sulfate kinase (ADSK), EC 2.7.1.25
   Adenosine 5'-phosphosulfate + ATP => ADP + H+ + 3'-Phosphoadenylyl sulfate  (cytosol)
   Genes: LP475_RS05170 [WP_057806078_1]

8. Phosphoadenylyl-sulfate reductase (thioredoxin) (PAPSR), EC 1.8.4.8
   3'-Phosphoadenylyl sulfate + Reduced thioredoxin => 2 H+ + Adenosine 3',5'-bisphosphate + Sulfite + Oxidized thioredoxin  (cytosol)
   Genes: trxA [WP_057806836_1] or trxA [WP_057807037_1]

9. 3',5'-bisphosphate nucleotidase (BPNT), EC 3.1.3.7
   H2O + Adenosine 3',5'-bisphosphate => AMP + Phosphate  (cytosol)

10. Serine O-acetyltransferase (SERAT), EC 2.3.1.30
   Acetyl-CoA + L-Serine <=> O-Acetyl-L-serine + CoA  (cytosol)
   Genes: LP475_RS04045 [WP_057808295_1]

11. O-acetyl-L-serine sulfhydrylase (SLCYSS), EC 2.5.1.47
   O-Acetyl-L-serine + Thiosulfate => Acetate + S-Sulfo-L-cysteine  (cytosol)
   Genes: cysK [WP_057807314_1]

Genes: LP475_RS05170, cysK, LP475_RS08350, LP475_RS03195, LP475_RS04560, trxA, tuf, LP475_RS04045